Pathway: 2-Oxocarboxylic acid metabolism - Microchaete diplosiphon
KEGG pathway mdp01210
Organism: Microchaete diplosiphon (Prokaryotes > Bacteria > Cyanobacteriota > Microchaete)
Genes are placed on KEGG's reference pathway by orthology. The organism may not use every step.
Only part of this genome's gene assignments is listed here.
Class: Pathway map

Citrate cycle, first carbon oxidation, oxaloacetate => 2-oxoglutarate (module M00010, complete in this genome)
1. Oxaloacetate + Acetyl-CoA => Citrate. Citrate + CoA <=> Acetyl-CoA + H2O + Oxaloacetate (R00351, EC 2.3.3.5). Catalysed by 2-methylcitrate synthase: gltA (NIES3275_30730).
2. Citrate => Isocitrate. Citrate <=> cis-Aconitate + H2O (R01325, EC 4.2.1.3). Catalysed by aconitate hydratase 2 / 2-methylisocitrate dehydratase: NIES3275_00420. Then: Isocitrate <=> cis-Aconitate + H2O (R01900, EC 4.2.1.3). Catalysed by aconitate hydratase 2 / 2-methylisocitrate dehydratase: NIES3275_00420. Alternatively: Citrate <=> Isocitrate (R01324, EC 4.2.1.3). Catalysed by aconitate hydratase 2 / 2-methylisocitrate dehydratase: NIES3275_00420.
3. Isocitrate => 2-Oxoglutarate. Isocitrate + NADP+ <=> Oxalosuccinate + NADPH + H+ (R01899, EC 1.1.1.42). Catalysed by isocitrate dehydrogenase: icd (NIES3275_49450). Then: Oxalosuccinate <=> 2-Oxoglutarate + CO2 (R00268, EC 1.1.1.42). Catalysed by isocitrate dehydrogenase: icd. Alternatively: Isocitrate + NADP+ <=> 2-Oxoglutarate + CO2 + NADPH + H+ (R00267, EC 1.1.1.42). Catalysed by isocitrate dehydrogenase: icd.

Ornithine biosynthesis, glutamate => ornithine (module M00028, complete in this genome)
1. L-Glutamate => N-Acetyl-L-glutamate. Acetyl-CoA + L-Glutamate <=> CoA + N-Acetyl-L-glutamate (R00259, EC 2.3.1.1). Catalysed by amino-acid N-acetyltransferase: NIES3275_26430; glutamate N-acetyltransferase / amino-acid N-acetyltransferase: argJ (NIES3275_19360), NIES3275_29850.
2. N-Acetyl-L-glutamate => N-Acetyl-L-glutamate 5-phosphate. ATP + N-Acetyl-L-glutamate <=> ADP + N-Acetyl-L-glutamate 5-phosphate (R02649, EC 2.7.2.8). Catalysed by acetylglutamate kinase: argB (NIES3275_63810).
3. N-Acetyl-L-glutamate 5-phosphate => N-Acetyl-L-glutamate 5-semialdehyde. N-Acetyl-L-glutamate 5-semialdehyde + Orthophosphate + NADP+ <=> N-Acetyl-L-glutamate 5-phosphate + NADPH + H+ (R03443, EC 1.2.1.38). Catalysed by N-acetyl-gamma-glutamyl-phosphate reductase: NIES3275_50660.
4. N-Acetyl-L-glutamate 5-semialdehyde => N-Acetylornithine. N-Acetylornithine + 2-Oxoglutarate <=> N-Acetyl-L-glutamate 5-semialdehyde + L-Glutamate (R02283, EC 2.6.1.11). Catalysed by acetylornithine/N-succinyldiaminopimelate aminotransferase: NIES3275_50990.
5. N-Acetylornithine => L-Ornithine. N-Acetylornithine + L-Glutamate <=> L-Ornithine + N-Acetyl-L-glutamate (R02282, EC 2.3.1.35). Catalysed by glutamate N-acetyltransferase / amino-acid N-acetyltransferase: argJ, NIES3275_29850.

Leucine biosynthesis, 2-oxoisovalerate => 2-oxoisocaproate (module M00432, complete in this genome)
1. 3-Methyl-2-oxobutanoic acid + Acetyl-CoA => alpha-Isopropylmalate. alpha-Isopropylmalate + CoA <=> Acetyl-CoA + 3-Methyl-2-oxobutanoic acid + H2O (R01213, EC 2.3.3.13). Catalysed by 2-isopropylmalate synthase: NIES3275_08670, NIES3275_24900.
2. alpha-Isopropylmalate => (2R,3S)-3-Isopropylmalate. alpha-Isopropylmalate <=> 2-Isopropylmaleate + H2O (R03968, EC 4.2.1.33). Catalysed by 3-isopropylmalate/(R)-2-methylmalate dehydratase large subunit: NIES3275_53610; 3-isopropylmalate/(R)-2-methylmalate dehydratase small subunit: NIES3275_53600. Then: (2R,3S)-3-Isopropylmalate <=> 2-Isopropylmaleate + H2O (R04001, EC 4.2.1.33). Catalysed by 3-isopropylmalate/(R)-2-methylmalate dehydratase large subunit: NIES3275_53610; 3-isopropylmalate/(R)-2-methylmalate dehydratase small subunit: NIES3275_53600.
3. (2R,3S)-3-Isopropylmalate => 4-Methyl-2-oxopentanoate. (2R,3S)-3-Isopropylmalate + NAD+ <=> (2S)-2-Isopropyl-3-oxosuccinate + NADH + H+ (R04426, EC 1.1.1.85). Catalysed by 3-isopropylmalate dehydrogenase: NIES3275_69020. Then: 4-Methyl-2-oxopentanoate + CO2 <=> (2S)-2-Isopropyl-3-oxosuccinate (R01652). Non-enzymatic.

Pyruvate oxidation, pyruvate => acetyl-CoA (module M00307, complete in this genome)
1. Pyruvate + Thiamin diphosphate => 2-(alpha-Hydroxyethyl)thiamine diphosphate. Pyruvate + Thiamin diphosphate <=> 2-(alpha-Hydroxyethyl)thiamine diphosphate + CO2 (R00014, EC 1.2.4.1, 2.2.1.6). Catalysed by pyruvate dehydrogenase E1 component subunit alpha: NIES3275_19140; pyruvate dehydrogenase E1 component subunit beta: NIES3275_38830; acetolactate synthase I/II/III large subunit: NIES3275_47180, NIES3275_53700; acetolactate synthase I/III small subunit: ilvH (NIES3275_37910).
2. 2-(alpha-Hydroxyethyl)thiamine diphosphate + Enzyme N6-(lipoyl)lysine <=> [Dihydrolipoyllysine-residue acetyltransferase] S-acetyldihydrolipoyllysine + Thiamin diphosphate (R03270, EC 1.2.4.1). Catalysed by pyruvate dehydrogenase E1 component subunit alpha: NIES3275_19140; pyruvate dehydrogenase E1 component subunit beta: NIES3275_38830.
3. [Dihydrolipoyllysine-residue acetyltransferase] S-acetyldihydrolipoyllysine => Acetyl-CoA + Enzyme N6-(dihydrolipoyl)lysine. Acetyl-CoA + Enzyme N6-(dihydrolipoyl)lysine <=> CoA + [Dihydrolipoyllysine-residue acetyltransferase] S-acetyldihydrolipoyllysine (R02569, EC 2.3.1.12). Catalysed by pyruvate dehydrogenase E2 component (dihydrolipoyllysine-residue acetyltransferase): NIES3275_67070.
  Alternative to steps 1-3: Pyruvate => Acetyl-CoA. Pyruvate + CoA + NAD+ <=> Acetyl-CoA + CO2 + NADH + H+ (R00209, EC 1.2.1.104). Catalysed by pyruvate dehydrogenase E1 component subunit alpha: NIES3275_19140; pyruvate dehydrogenase E1 component subunit beta: NIES3275_38830; dihydrolipoyl dehydrogenase: NIES3275_41250; pyruvate dehydrogenase E2 component (dihydrolipoyllysine-residue acetyltransferase): NIES3275_67070. Alternatively: 2 Reduced ferredoxin + Acetyl-CoA + CO2 + 2 H+ <=> 2 Oxidized ferredoxin + Pyruvate + CoA (R01196, EC 1.2.7.1). Catalysed by pyruvate-ferredoxin/flavodoxin oxidoreductase: NIES3275_21160, NIES3275_51470. Alternatively: Pyruvate + CoA + Oxidized flavodoxin <=> Acetyl-CoA + CO2 + Reduced flavodoxin (R10866, EC 1.2.8.1). Catalysed by pyruvate-ferredoxin/flavodoxin oxidoreductase: NIES3275_21160, NIES3275_51470.
4. Enzyme N6-(dihydrolipoyl)lysine => Enzyme N6-(lipoyl)lysine. Enzyme N6-(dihydrolipoyl)lysine + NAD+ <=> Enzyme N6-(lipoyl)lysine + NADH + H+ (R07618, EC 1.8.1.4). Catalysed by dihydrolipoyl dehydrogenase: NIES3275_41250.

Valine/isoleucine biosynthesis, pyruvate => valine / 2-oxobutanoate => isoleucine (module M00019, partly present)
1. Pyruvate => (S)-2-Acetolactate. (S)-2-Acetolactate + CO2 <=> 2 Pyruvate (R00226, EC 2.2.1.6). Catalysed by acetolactate synthase I/II/III large subunit: NIES3275_47180, NIES3275_53700; acetolactate synthase I/III small subunit: ilvH.
2. (S)-2-Acetolactate <=> 3-Hydroxy-3-methyl-2-oxobutanoic acid (R05071, EC 1.1.1.86). Catalysed by ketol-acid reductoisomerase: NIES3275_09430.
3. 3-Hydroxy-3-methyl-2-oxobutanoic acid => (R)-2,3-Dihydroxy-3-methylbutanoate. (R)-2,3-Dihydroxy-3-methylbutanoate + NADP+ <=> 3-Hydroxy-3-methyl-2-oxobutanoic acid + NADPH + H+ (R04440, EC 1.1.1.86). Catalysed by ketol-acid reductoisomerase: NIES3275_09430.
  Alternative to steps 2-3: (S)-2-Acetolactate => (R)-2,3-Dihydroxy-3-methylbutanoate. (R)-2,3-Dihydroxy-3-methylbutanoate + NADP+ <=> (S)-2-Acetolactate + NADPH + H+ (R04439, EC 1.1.1.86). Catalysed by ketol-acid reductoisomerase: NIES3275_09430.
4. (R)-2,3-Dihydroxy-3-methylbutanoate => 3-Methyl-2-oxobutanoic acid. (R)-2,3-Dihydroxy-3-methylbutanoate <=> 3-Methyl-2-oxobutanoic acid + H2O (R04441, EC 4.2.1.9). Catalysed by dihydroxy-acid dehydratase: NIES3275_30920, NIES3275_46960.
5. 3-Methyl-2-oxobutanoic acid <=> L-Valine. Reaction R01214.
6. New starting compound: 2-Oxobutanoate => (S)-2-Aceto-2-hydroxybutanoate. Pyruvate + 2-Oxobutanoate <=> (S)-2-Aceto-2-hydroxybutanoate + CO2 (R08648, EC 2.2.1.6). Catalysed by acetolactate synthase I/II/III large subunit: NIES3275_47180, NIES3275_53700; acetolactate synthase I/III small subunit: ilvH.
7. (S)-2-Aceto-2-hydroxybutanoate <=> (R)-3-Hydroxy-3-methyl-2-oxopentanoate (R05069, EC 1.1.1.86). Catalysed by ketol-acid reductoisomerase: NIES3275_09430.
8. (R)-3-Hydroxy-3-methyl-2-oxopentanoate => (R)-2,3-Dihydroxy-3-methylpentanoate. (R)-2,3-Dihydroxy-3-methylpentanoate + NADP+ <=> (R)-3-Hydroxy-3-methyl-2-oxopentanoate + NADPH + H+ (R05068, EC 1.1.1.86). Catalysed by ketol-acid reductoisomerase: NIES3275_09430.
9. (R)-2,3-Dihydroxy-3-methylpentanoate => (S)-3-Methyl-2-oxopentanoic acid. (R)-2,3-Dihydroxy-3-methylpentanoate <=> (S)-3-Methyl-2-oxopentanoic acid + H2O (R05070, EC 4.2.1.9). Catalysed by dihydroxy-acid dehydratase: NIES3275_30920, NIES3275_46960.
10. (S)-3-Methyl-2-oxopentanoic acid <=> L-Isoleucine. Reaction R02199.

Isoleucine biosynthesis, pyruvate => 2-oxobutanoate (module M00535, partly present)
1. Pyruvate => (R)-2-Methylmalate. Reaction R07399.
2. (R)-2-Methylmalate => 2-Methylmaleate. (R)-2-Methylmalate <=> 2-Methylmaleate + H2O (R03896, EC 4.2.1.35). Catalysed by 3-isopropylmalate/(R)-2-methylmalate dehydratase large subunit: NIES3275_53610; 3-isopropylmalate/(R)-2-methylmalate dehydratase small subunit: NIES3275_53600.
3. 2-Methylmaleate => D-erythro-3-Methylmalate. 2-Methylmaleate + H2O <=> D-erythro-3-Methylmalate (R03898, EC 4.2.1.35). Catalysed by 3-isopropylmalate/(R)-2-methylmalate dehydratase large subunit: NIES3275_53610; 3-isopropylmalate/(R)-2-methylmalate dehydratase small subunit: NIES3275_53600.
4. D-erythro-3-Methylmalate => 2-Oxobutanoate. 2-Oxobutanoate + CO2 + NADH + H+ <=> D-erythro-3-Methylmalate + NAD+ (R00994, EC 1.1.1.85). Catalysed by 3-isopropylmalate dehydrogenase: NIES3275_69020.

Further reactions
  L-Aspartate => 4-Phospho-L-aspartate. ATP + L-Aspartate <=> ADP + 4-Phospho-L-aspartate (R00480, EC 2.7.2.4). Catalysed by aspartate kinase: NIES3275_68200.
  4-Phospho-L-aspartate => L-Aspartate 4-semialdehyde. L-Aspartate 4-semialdehyde + Orthophosphate + NADP+ <=> 4-Phospho-L-aspartate + NADPH + H+ (R02291, EC 1.2.1.11). Catalysed by aspartate-semialdehyde dehydrogenase: NIES3275_29440.
  Links 2-Oxoglutarate + L-Phenylalanine and L-Glutamate + Phenylpyruvate. L-Phenylalanine + 2-Oxoglutarate <=> Phenylpyruvate + L-Glutamate (R00694, EC 2.6.1.1). Catalysed by aspartate aminotransferase: NIES3275_10760.
  Links 2-Oxoglutarate + L-Tyrosine and L-Glutamate + 3-(4-Hydroxyphenyl)pyruvate. L-Tyrosine + 2-Oxoglutarate <=> 3-(4-Hydroxyphenyl)pyruvate + L-Glutamate (R00734, EC 2.6.1.1). Catalysed by aspartate aminotransferase: NIES3275_10760.
  2-Oxoglutarate => Succinyl-CoA. 2-Oxoglutarate + CoA + NAD+ <=> Succinyl-CoA + CO2 + NADH + H+ (R08549, EC 1.2.1.105). Catalysed by dihydrolipoyl dehydrogenase: NIES3275_41250.
  2-Oxoadipate => Glutaryl-CoA. 2-Oxoadipate + CoA + NAD+ <=> Glutaryl-CoA + CO2 + NADH + H+ (R01933, EC 1.2.1.-). Catalysed by dihydrolipoyl dehydrogenase: NIES3275_41250.
  3-Methyl-2-oxobutanoic acid => 2-Methylpropanoyl-CoA. 3-Methyl-2-oxobutanoic acid + CoA + NAD+ <=> 2-Methylpropanoyl-CoA + CO2 + NADH + H+ (R01210, EC 1.2.1.25). Catalysed by dihydrolipoyl dehydrogenase: NIES3275_41250.
  (S)-3-Methyl-2-oxopentanoic acid => (S)-2-Methylbutanoyl-CoA. (S)-3-Methyl-2-oxopentanoic acid + CoA + NAD+ <=> (S)-2-Methylbutanoyl-CoA + CO2 + NADH + H+ (R03171, EC 1.2.1.25). Catalysed by dihydrolipoyl dehydrogenase: NIES3275_41250.
  Oxaloacetate <=> L-Aspartate. L-Aspartate + 2-Oxoglutarate <=> Oxaloacetate + L-Glutamate (R00355, EC 2.6.1.1). Catalysed by aspartate aminotransferase: NIES3275_10760.
  alpha-Isopropylmalate => (2R,3S)-3-Isopropylmalate. (2R,3S)-3-Isopropylmalate <=> alpha-Isopropylmalate (R10170, EC 4.2.1.33). Catalysed by 3-isopropylmalate/(R)-2-methylmalate dehydratase large subunit: NIES3275_53610; 3-isopropylmalate/(R)-2-methylmalate dehydratase small subunit: NIES3275_53600.
  (2R,3S)-3-Isopropylmalate => 4-Methyl-2-oxopentanoate. (2R,3S)-3-Isopropylmalate + NAD+ <=> 4-Methyl-2-oxopentanoate + CO2 + NADH + H+ (R10052, EC 1.1.1.85). Catalysed by 3-isopropylmalate dehydrogenase: NIES3275_69020.
  4-Methyl-2-oxopentanoate => 3-Methylbutanoyl-CoA. 4-Methyl-2-oxopentanoate + CoA + NAD+ <=> 3-Methylbutanoyl-CoA + CO2 + NADH + H+ (R01651, EC 1.2.1.25). Catalysed by dihydrolipoyl dehydrogenase: NIES3275_41250.
  L-Alanine <=> Pyruvate. L-Alanine + Glyoxylate <=> Pyruvate + Glycine (R00369, EC 2.6.1.44). Catalysed by alanine-glyoxylate transaminase / serine-glyoxylate transaminase / serine-pyruvate transaminase: NIES3275_01560.
  2-(2'-Methylthio)ethylmalic acid <=> 3-(2'-Methylthio)ethylmalic acid (R08620, EC 4.2.1.170). Catalysed by 3-isopropylmalate/(R)-2-methylmalate dehydratase large subunit: NIES3275_53610.
  2-(3'-Methylthio)propylmalic acid <=> 3-(3'-Methylthio)propylmalic acid (R08624, EC 4.2.1.170). Catalysed by 3-isopropylmalate/(R)-2-methylmalate dehydratase large subunit: NIES3275_53610.
  2-(4'-Methylthio)butylmalic acid <=> 3-(4'-Methylthio)butylmalic acid (R08628, EC 4.2.1.170). Catalysed by 3-isopropylmalate/(R)-2-methylmalate dehydratase large subunit: NIES3275_53610.
  2-(5'-Methylthio)pentylmalic acid <=> 3-(5'-Methylthio)pentylmalic acid (R08634, EC 4.2.1.170). Catalysed by 3-isopropylmalate/(R)-2-methylmalate dehydratase large subunit: NIES3275_53610.
  2-(6'-Methylthio)hexylmalic acid <=> 3-(6'-Methylthio)hexylmalic acid (R08641, EC 4.2.1.170). Catalysed by 3-isopropylmalate/(R)-2-methylmalate dehydratase large subunit: NIES3275_53610.
  2-(7'-Methylthio)heptylmalic acid <=> 3-(7'-Methylthio)heptylmalic acid (R08645, EC 4.2.1.170). Catalysed by 3-isopropylmalate/(R)-2-methylmalate dehydratase large subunit: NIES3275_53610.

Modules complete in this genome
  Ornithine biosynthesis, glutamate => ornithine (M00028)
  Citrate cycle, first carbon oxidation, oxaloacetate => 2-oxoglutarate (M00010)
  Leucine biosynthesis, 2-oxoisovalerate => 2-oxoisocaproate (M00432)
  Pyruvate oxidation, pyruvate => acetyl-CoA (M00307)
